One subsystem of Model Exported from COBRA Toolbox (emilpaulitz/PCM), a genome-scale metabolic model of an organism or community that the file does not name: 3 reactions and 10 genes.

reaction | equation | compartment | EC | gene rule | PMID
L-cysteine hydrogen-sulfide-lyase (adding HCN) | Cysteine + Hydrogen cyanide <-> H+, proton + Hydrosulfide + 3-Cyano-L-alanine | chloroplast | 4.4.1.9 | Potri.002G160800 or Potri.014G086300 | -
L-asparagine hydro-lyase (3-cyanoalanine-forming) | H2O, water + 3-Cyano-L-alanine -> L-Asparagine | chloroplast | 3.5.5.4, 4.2.1.65 | Potri.004G199600 or Potri.006G207700 or Potri.009G161001 or Potri.016G074200 | -
L-asparagine amidohydrolase | H2O, water + L-Asparagine -> Ammonia + Aspartate | chloroplast | 3.5.1.1, 3.5.1.38, 3.5.5.4 | Potri.004G199600 or Potri.006G207700 or Potri.009G161001 or Potri.016G074200 or Potri.002G122900 or Potri.014G080600 or Potri.012G063400 or Potri.014G022900 | -

Subsystem: Cyanoamino acid metabolism